AGORA2 Vibrio parahaemolyticus 10329: Pentose phosphate pathway
Organism: Vibrio parahaemolyticus 10329
24 reactions and 18 genes.

- ATP + 2-deoxy-D-ribose -> 2-deoxy-D-ribose 5-phosphate(2-) + ADP + H+ in the cytosol. Deoxyribokinase (EC 2.7.1.15), encoded by LG43_RS19165.
- 2-deoxy-D-ribose 5-phosphate(2-) <-> Acetaldehyde + Glyceraldehyde 3-phosphate in the cytosol. 2-Deoxy-D-ribose-5-phosphate acetaldehyde-lyase (EC 4.1.2.4), encoded by LG43_RS01110.
- Glyceraldehyde 3-phosphate + Sedoheptulose 7-phosphate <-> D-Erythrose 4-phosphate + D-Fructose 6-phosphate in the cytosol. Transaldolase (EC 2.2.1.2), encoded by LG43_RS21505 or LG43_RS19640.
- Sedoheptulose 1,7-bisphosphate <-> Dihydroxyacetone phosphate + D-Erythrose 4-phosphate in the cytosol. Sedoheptulose 1,7-bisphosphate D-glyceraldehyde-3-phosphate-lyase (EC 4.1.2.13), encoded by LG43_RS00235.
- D-Erythrose 4-phosphate + D-xylulose 5-phosphate(2-) <-> D-Fructose 6-phosphate + Glyceraldehyde 3-phosphate in the cytosol. Transketolase (EC 2.2.1.1), encoded by LG43_RS19645 or LG43_RS00210.
- alpha-D-Ribose 5-phosphate + D-xylulose 5-phosphate(2-) <-> Glyceraldehyde 3-phosphate + Sedoheptulose 7-phosphate in the cytosol. Transketolase (EC 2.2.1.1), encoded by LG43_RS00210 or LG43_RS19645.
- ATP + Sedoheptulose 7-phosphate -> ADP + H+ + Sedoheptulose 1,7-bisphosphate in the cytosol. ATPSedoheptulose 7-phosphate 1-phosphotransferase (EC 2.7.1.11), encoded by LG43_RS09670.
- 2-Deoxy-D-ribose 1-phosphate <-> 2-deoxy-D-ribose 5-phosphate(2-) in the cytosol. 2-Deoxy-D-Ribose 1-Phosphate 1, 5-Phosphomutase Ec:5.4.2.7, encoded by LG43_RS01120.
- beta-D-glucose 6-phosphate + NADP+ <-> 6-phospho-D-glucono-1,5-lactone + H+ + NADPH in the cytosol. beta-D-Glucose-6-phosphateNADP+ 1-oxoreductase (EC 1.1.1.49), encoded by LG43_RS23045.
- 6-phospho-D-glucono-1,5-lactone + H2O -> 6-Phospho-D-gluconate + H+ in the cytosol. 6-Phosphogluconolactonase (EC 3.1.1.31), encoded by LG43_RS23050.
- 6-Phospho-D-gluconate -> 2-Dehydro-3-deoxy-D-gluconate 6-phosphate + H2O in the cytosol. 6-phosphogluconate dehydratase (EC 4.2.1.12), encoded by LG43_RS10510.
- 2-Dehydro-3-deoxy-D-gluconate 6-phosphate -> Glyceraldehyde 3-phosphate + Pyruvate in the cytosol. 2-dehydro-3-deoxy-phosphogluconate aldolase (EC 4.1.2.14), no gene assigned.
- 6-Phospho-D-gluconate + NADP+ -> CO2 + NADPH + D-ribulose 5-phosphate(2-) in the cytosol. Phosphogluconate Dehydrogenase (EC 1.1.1.351, 1.1.1.44), encoded by LG43_RS23055.
- D-ribulose 5-phosphate(2-) <-> D-xylulose 5-phosphate(2-) in the cytosol. Ribulose 5-Phosphate 3-Epimerase (EC 5.1.3.1), encoded by LG43_RS10265.
- alpha-D-Ribose 5-phosphate <-> D-ribulose 5-phosphate(2-) in the cytosol. Ribose-5-Phosphate Isomerase (EC 5.3.1.6), encoded by LG43_RS00270.
- 6-Phospho-D-gluconate + NAD+ -> CO2 + NADH + D-ribulose 5-phosphate(2-) in the cytosol. phosphogluconate dehydrogenase, NAD-dependent, encoded by LG43_RS23055.
- D-Glucose 6-phosphate + NADP+ -> 6-phospho-D-glucono-1,5-lactone + H+ + NADPH in the cytosol. glucose 6-phosphate dehydrogenase, encoded by LG43_RS23045.
- D-glucose [periplasm] + H2O [periplasm] + Ubiquinone-8 [cytosol] -> D-gluconate [periplasm] + H+ [periplasm] + Ubiquinol-8 [cytosol]. Glucose dehydrogenase (ubiquinone-8 as acceptor), periplasmatic, no gene assigned.
- ATP + D-gluconate -> 6-Phospho-D-gluconate + ADP + H+ in the cytosol. gluconokinase (EC 2.7.1.12), encoded by LG43_RS10515.
- alpha-D-Ribose 1-phosphate <-> alpha-D-Ribose 5-phosphate in the cytosol. Phosphopentomutase (EC 5.4.2.-, 5.4.2.2, 5.4.2.7), encoded by LG43_RS01120.
- ATP + alpha-D-Ribose 5-phosphate <-> AMP + H+ + 5-Phospho-alpha-D-ribose 1-diphosphate in the cytosol. Phosphoribosylpyrophosphate Synthetase (EC 2.7.6.1), encoded by LG43_RS08320.
- ATP + D-ribose -> ADP + H+ + alpha-D-Ribose 5-phosphate in the cytosol. Ribokinase (EC 2.7.1.15), encoded by LG43_RS19165.
- ATP + D-ribulose -> ADP + H+ + D-ribulose 5-phosphate(2-) in the cytosol. D-Ribulokinase (EC 2.7.1.47), encoded by LG43_RS22000.
- ATP + L-Ribulose -> ADP + H+ + L-Ribulose 5-phosphate in the cytosol. L-ribulokinase (L-ribulose) (EC 2.7.1.16), encoded by LG43_RS22000.